One subsystem of EMBL GEMs Mycobacterium avium subsp avium Env 77, a genome-scale metabolic model of Mycobacterium avium subsp avium Env 77: 7 reactions and 4 genes.
The model file names no subsystems; reactions are grouped by the subsystem or pathway that their identifiers have in BiGG, VMH, KEGG or MetaCyc, so a group may be only a fragment of its pathway.

- CoA + H2O -> 2 H+ + Pantetheine 4'-phosphate + Adenosine 3',5'-bisphosphate in the cytosol. Acyl Carrier Protein Synthase (EC 3.6.1.-), encoded by WP_052312166.1.
- 4-Amino-5-hydroxymethyl-2-methylpyrimidine + CTP -> 4-Amino-2-methyl-5-phosphomethylpyrimidine + CDP + H+ in the cytosol. Hydroxymethylpyrimidine kinase (CTP), encoded by WP_019735886.1.
- 4-Amino-5-hydroxymethyl-2-methylpyrimidine + UTP -> 4-Amino-2-methyl-5-phosphomethylpyrimidine + H+ + UDP in the cytosol. Hydroxymethylpyrimidine kinase (UTP), encoded by WP_019735886.1.
- 4-Amino-5-hydroxymethyl-2-methylpyrimidine + GTP -> 4-Amino-2-methyl-5-phosphomethylpyrimidine + GDP + H+ in the cytosol. Hydroxymethylpyrimidine kinase (GTP), encoded by WP_019735886.1.
- 2-C-methyl-D-erythritol 2,4-cyclodiphosphate + H+ + Ferredoxin (reduced form 4:2) -> 1-hydroxy-2-methyl-2-(E)-butenyl 4-diphosphate + H2O + Ferredoxin (oxidized form 4:2) in the cytosol. 2C-methyl-D-erythritol 2,4 cyclodiphosphate dehydratase, encoded by WP_029248984.1.
- FADH2 + H+ + 5,10-Methylenetetrahydrofolate -> 5-Methyltetrahydrofolate + FAD in the cytosol. 5,10-methylenetetrahydrofolate reductase (FADH2) (EC 1.7.99.5), no gene assigned.
- D-4'-Phosphopantothenate + CTP + L-Cysteine -> N-((R)-4-Phosphopantothenoyl)-L-cysteine + CDP + H+ + Phosphate in the cytosol. Phosphopantothenate-cysteine ligase (EC 6.3.2.5), encoded by WP_019735158.1.

Subsystem: Vitamins and Cofactor Biosynthesis